One subsystem of 1174 (emmaatlls/git_repository_emma), a genome-scale metabolic model of an organism or community that the file does not name: 3 reactions and 8 genes.
The model file names no subsystems; reactions are grouped by the subsystem or pathway that their identifiers have in BiGG, VMH, KEGG or MetaCyc, so a group may be only a fragment of its pathway.

1. Phenylacetyl-CoA oxygenase/reductase
   Hydrogen + O2 + Phenylacetyl-CoA => 1,2-Dihydroxy-1,2-dihydrophenylacetyl-CoA  (cytosol)
   Genes: CMLODL_04673 and CMLODL_04674 and CMLODL_04675 and CMLODL_04676 and CMLODL_04677

2. D Amino acid dehydrogenase  phe D
   Flavin adenine dinucleotide oxidized + H2O + D-phenylalanine + 2 H+ => Flavin adenine dinucleotide reduced + Ammonium + Phenylpyruvate  (cytosol)
   Genes: CMLODL_05394

3. Phenylpyruvate:oxygen oxidoreductase (hydroxylating,decarboxylating), EC 1.13.11.27
   O2 + Phenylpyruvate => 2-Hydroxyphenylacetate + CO2  (cytosol)
   Genes: CMLODL_01158 or CMLODL_02186

Genes: CMLODL_04673, CMLODL_04674, CMLODL_04675, CMLODL_04676, CMLODL_04677, CMLODL_05394, CMLODL_01158, CMLODL_02186

Subsystem: Phenylalanine metabolism